# Cardiolipin Biosynthesis CL(12:0/a-13:0/19:0/a-25:0) (SMP0266176)

Organism: Mus musculus
Category: Metabolite Pathway / Metabolic

## Description
Cardiolipin (CL) is an important component of the inner mitochondrial membrane where it constitutes about 20% of the total lipid composition. It is essential for the optimal function of numerous enzymes that are involved in mitochondrial energy metabolism (Wikipedia). Cardiolipin biosynthesis occurs mainly in the mitochondria, but there also exists an alternative synthesis route for CDP-diacylglycerol that takes place in the endoplasmic reticulum. This second route may supplement this pathway. All membrane-localized enzymes are coloured dark green in the image. First, dihydroxyacetone phosphate (or glycerone phosphate) from glycolysis is used by the cytosolic enzyme glycerol-3-phosphate dehydrogenase [NAD(+)] to synthesize sn-glycerol 3-phosphate. Second, the mitochondrial outer membrane enzyme glycerol-3-phosphate acyltransferase esterifies an acyl-group to the sn-1 position of sn-glycerol 3-phosphate to form 1-acyl-sn-glycerol 3-phosphate (lysophosphatidic acid or LPA). Third, the enzyme 1-acyl-sn-glycerol-3-phosphate acyltransferase converts LPA into phosphatidic acid (PA or 1,2-diacyl-sn-glycerol 3-phosphate) by esterifying an acyl-group to the sn-2 position of the glycerol backbone. PA is then transferred to the inner mitochondrial membrane to continue cardiolipin synthesis. Fourth, magnesium-dependent phosphatidate cytidylyltransferase catalyzes the conversion of PA into CDP-diacylglycerol. Fifth, CDP-diacylglycerol--glycerol-3-phosphate 3-phosphatidyltransferase synthesizes phosphatidylglycerophosphate (PGP). Sixth, phosphatidylglycerophosphatase and protein-tyrosine phosphatase dephosphorylates PGP to form phosphatidylglycerol (PG). Last, cardiolipin synthase catalyzes the synthesis of cardiolipin by transferring a phosphatidyl group from a second CDP-diacylglycerol to PG. It requires a divalent metal cation cofactor.

## References
PMID 3027100, PMID 3755721, PMID 3015943, PMID 1721057, PMID 16682971, PMID 16141072